Pseudomonas_putida_OUS82_RAST_fbamodel_SEED_model (opencobra/COBRA.papers): Transport (part 1 of 2)
Organism: Pseudomonas putida OUS82
177 reactions and 266 genes.
The model file names no subsystems; reactions are grouped by the subsystem or pathway that their identifiers have in BiGG, VMH, KEGG or MetaCyc, so a group may be only a fragment of its pathway.

1. Transport of dicarboxylates extracellular (rxn05561_c0), EC 2.A.56.-.-
   H+ [extracellular_0] + Fumarate [extracellular_0] => H+ [cytosol_0] + Fumarate [cytosol_0]
   Genes: (Pseudomonas_putida_OUS82.RAST.CDS.3617 or Pseudomonas_putida_OUS82.RAST.CDS.2654) or Pseudomonas_putida_OUS82.RAST.CDS.4600

2. nitrite transport in via proton symport reversible (rxn05625_c0)
   H+ [extracellular_0] + Nitrite [extracellular_0] <=> H+ [cytosol_0] + Nitrite [cytosol_0]
   Genes: Pseudomonas_putida_OUS82.RAST.CDS.194 or Pseudomonas_putida_OUS82.RAST.CDS.2687

3. hydrogenase (ubiquinone-8: 2 protons) (rxn10118_c0), EC 1.18.99.1
   2 H+ [cytosol_0] + H2 [cytosol_0] + Ubiquinone-8 [cytosol_0] => 2 H+ [extracellular_0] + Ubiquinol-8 [cytosol_0]
   Genes: Pseudomonas_putida_OUS82.RAST.CDS.5603

4. H2Ot5 (rxn05319_c0)
   H2O [extracellular_0] <=> H2O [cytosol_0]
   Genes: unknown gene

5. NAD(P) transhydrogenase (rxn10125_c0), EC 1.6.1.1
   NADH [cytosol_0] + NADP [cytosol_0] + 2 H+ [extracellular_0] => NAD [cytosol_0] + NADPH [cytosol_0] + 2 H+ [cytosol_0]
   Genes: ((Pseudomonas_putida_OUS82.RAST.CDS.4401 or Pseudomonas_putida_OUS82.RAST.CDS.4400) and Pseudomonas_putida_OUS82.RAST.CDS.4399) or Pseudomonas_putida_OUS82.RAST.CDS.132

6. phosphate transporting ATPase (rxn05145_c0), EC 3.6.3.27, 3.A.1.7.-, 7.3.2.1
   H2O [cytosol_0] + ATP [cytosol_0] + Phosphate [extracellular_0] => ADP [cytosol_0] + 2 Phosphate [cytosol_0] + H+ [cytosol_0]
   Genes: (Pseudomonas_putida_OUS82.RAST.CDS.4034 or Pseudomonas_putida_OUS82.RAST.CDS.4180) and (Pseudomonas_putida_OUS82.RAST.CDS.4035 or Pseudomonas_putida_OUS82.RAST.CDS.4181) and (Pseudomonas_putida_OUS82.RAST.CDS.4183 or Pseudomonas_putida_OUS82.RAST.CDS.4037) and (Pseudomonas_putida_OUS82.RAST.CDS.4036 or Pseudomonas_putida_OUS82.RAST.CDS.4182)

7. succinate transport via proton symport (2 H) (rxn10154_c0)
   Succinate [extracellular_0] + 2 H+ [extracellular_0] => Succinate [cytosol_0] + 2 H+ [cytosol_0]
   Genes: Pseudomonas_putida_OUS82.RAST.CDS.2671

8. Transport of succinate extracellular (rxn05654_c0), EC 2.A.56.-.-
   Succinate [extracellular_0] + H+ [extracellular_0] <=> Succinate [cytosol_0] + H+ [cytosol_0]
   Genes: (Pseudomonas_putida_OUS82.RAST.CDS.3617 or Pseudomonas_putida_OUS82.RAST.CDS.2654) or Pseudomonas_putida_OUS82.RAST.CDS.4600

9. formate dehydrogenase (quinone-8: 2 protons) (rxn10114_c0), EC 1.2.2.1
   Formate [cytosol_0] + 3 H+ [cytosol_0] + Ubiquinone-8 [cytosol_0] => CO2 [cytosol_0] + 2 H+ [extracellular_0] + Ubiquinol-8 [cytosol_0]
   Genes: Pseudomonas_putida_OUS82.RAST.CDS.2367 and Pseudomonas_putida_OUS82.RAST.CDS.2368 and (Pseudomonas_putida_OUS82.RAST.CDS.2369 or Pseudomonas_putida_OUS82.RAST.CDS.2370)

10. NADH dehydrogenase (ubiquinone-8 & 3.5 protons) (rxn10122_c0), EC 1.6.5.3
   NADH [cytosol_0] + 4.5 H+ [cytosol_0] + Ubiquinone-8 [cytosol_0] => NAD [cytosol_0] + 3.5 H+ [extracellular_0] + Ubiquinol-8 [cytosol_0]
   Genes: Pseudomonas_putida_OUS82.RAST.CDS.4817 or (Pseudomonas_putida_OUS82.RAST.CDS.4693 and Pseudomonas_putida_OUS82.RAST.CDS.4701 and Pseudomonas_putida_OUS82.RAST.CDS.4703 and Pseudomonas_putida_OUS82.RAST.CDS.4696 and Pseudomonas_putida_OUS82.RAST.CDS.4704 and Pseudomonas_putida_OUS82.RAST.CDS.4703 and Pseudomonas_putida_OUS82.RAST.CDS.4697 and Pseudomonas_putida_OUS82.RAST.CDS.4698 and Pseudomonas_putida_OUS82.RAST.CDS.4700 and Pseudomonas_putida_OUS82.RAST.CDS.4702 and Pseudomonas_putida_OUS82.RAST.CDS.4695 and Pseudomonas_putida_OUS82.RAST.CDS.4694 and Pseudomonas_putida_OUS82.RAST.CDS.4705 and Pseudomonas_putida_OUS82.RAST.CDS.4699)

11. L-lactate reversible transport via proton symport (rxn05602_c0)
   H+ [extracellular_0] + L-Lactate [extracellular_0] <=> H+ [cytosol_0] + L-Lactate [cytosol_0]
   Genes: Pseudomonas_putida_OUS82.RAST.CDS.1427 or Pseudomonas_putida_OUS82.RAST.CDS.645

12. Proton sodium antiport (rxn05209_c0)
   H+ [cytosol_0] + Na+ [extracellular_0] <=> H+ [extracellular_0] + Na+ [cytosol_0]
   Genes: (Pseudomonas_putida_OUS82.RAST.CDS.3824 or Pseudomonas_putida_OUS82.RAST.CDS.4210 or Pseudomonas_putida_OUS82.RAST.CDS.219 or Pseudomonas_putida_OUS82.RAST.CDS.3962) or (Pseudomonas_putida_OUS82.RAST.CDS.927 or Pseudomonas_putida_OUS82.RAST.CDS.746) or Pseudomonas_putida_OUS82.RAST.CDS.3180 or Pseudomonas_putida_OUS82.RAST.CDS.3180

13. D glucose transport via PEP Pyr PTS (rxn05226_c0)
   D-Glucose [extracellular_0] + Phosphoenolpyruvate [cytosol_0] => Pyruvate [cytosol_0] + D-glucose-6-phosphate [cytosol_0]
   Genes: Pseudomonas_putida_OUS82.RAST.CDS.2995

14. salicin transport via PEP:Pyr PTS (rxn05647_c0)
   Phosphoenolpyruvate [cytosol_0] + Salicin [extracellular_0] <=> Pyruvate [cytosol_0] + Salicin-6P [cytosol_0]
   Genes: Pseudomonas_putida_OUS82.RAST.CDS.2995

15. D-glucosamine transport via PEP:Pyr PTS (rxn05569_c0)
   Phosphoenolpyruvate [cytosol_0] + GLUM [extracellular_0] <=> Pyruvate [cytosol_0] + D-Glucosamine phosphate [cytosol_0]
   Genes: Pseudomonas_putida_OUS82.RAST.CDS.2995

16. D-fructose transport via PEP:Pyr PTS (rxn05560_c0)
   Phosphoenolpyruvate [cytosol_0] + D-Fructose [extracellular_0] <=> Pyruvate [cytosol_0] + D-fructose-1-phosphate [cytosol_0]
   Genes: Pseudomonas_putida_OUS82.RAST.CDS.2997 and Pseudomonas_putida_OUS82.RAST.CDS.2997 and Pseudomonas_putida_OUS82.RAST.CDS.2995 and Pseudomonas_putida_OUS82.RAST.CDS.2995

17. mannitol transport via PEP:Pyr PTS (rxn05617_c0)
   Phosphoenolpyruvate [cytosol_0] + D-Mannitol [extracellular_0] <=> Pyruvate [cytosol_0] + D-mannitol-1-phosphate [cytosol_0]
   Genes: Pseudomonas_putida_OUS82.RAST.CDS.2995

18. maltose transport via PEP:Pyr PTS (rxn05607_c0)
   Phosphoenolpyruvate [cytosol_0] + Maltose [extracellular_0] <=> Pyruvate [cytosol_0] + maltose-6-phosphate [cytosol_0]
   Genes: Pseudomonas_putida_OUS82.RAST.CDS.2995

19. sucrose transport via PEP:Pyr PTS (rxn05655_c0)
   Phosphoenolpyruvate [cytosol_0] + Sucrose [extracellular_0] <=> Pyruvate [cytosol_0] + 6-Phosphosucrose [cytosol_0]
   Genes: Pseudomonas_putida_OUS82.RAST.CDS.2995

20. Galactitol transport via PEP:Pyr PTS (rxn05567_c0)
   Phosphoenolpyruvate [cytosol_0] + Dulcose [extracellular_0] <=> Pyruvate [cytosol_0] + Galactitol 1-phosphate [cytosol_0]
   Genes: Pseudomonas_putida_OUS82.RAST.CDS.2995

21. N-Acetyl-D-glucosamine transport via PEP:Pyr PTS (rxn05485_c0)
   Phosphoenolpyruvate [cytosol_0] + N-Acetyl-D-glucosamine [extracellular_0] <=> Pyruvate [cytosol_0] + N-Acetyl-D-glucosamine 6-phosphate [cytosol_0]
   Genes: Pseudomonas_putida_OUS82.RAST.CDS.2995

22. arbutin transport via PEP:Pyr PTS (rxn05501_c0)
   Phosphoenolpyruvate [cytosol_0] + Ursin [extracellular_0] <=> Pyruvate [cytosol_0] + Arbutin-6P [cytosol_0]
   Genes: Pseudomonas_putida_OUS82.RAST.CDS.2995

23. D-sorbitol transport via PEP:Pyr PTS (rxn10184_c0)
   Phosphoenolpyruvate [cytosol_0] + Sorbitol [extracellular_0] <=> Pyruvate [cytosol_0] + Sorbitol 6-phosphate [cytosol_0]
   Genes: Pseudomonas_putida_OUS82.RAST.CDS.2995

24. D-mannose transport via PEP:Pyr PTS (rxn05610_c0)
   Phosphoenolpyruvate [cytosol_0] + D-Mannose [extracellular_0] <=> Pyruvate [cytosol_0] + D-mannose-6-phosphate [cytosol_0]
   Genes: Pseudomonas_putida_OUS82.RAST.CDS.2995

25. trehalose transport via PEP:Pyr PTS (rxn02005_c0)
   Phosphoenolpyruvate [cytosol_0] + TRHL [extracellular_0] <=> Pyruvate [cytosol_0] + Trehalose 6-phosphate [cytosol_0]
   Genes: Pseudomonas_putida_OUS82.RAST.CDS.2995

26. nitrate transport in via proton symport (rxn05627_c0)
   H+ [extracellular_0] + Nitrate [extracellular_0] => H+ [cytosol_0] + Nitrate [cytosol_0]
   Genes: Pseudomonas_putida_OUS82.RAST.CDS.194 or Pseudomonas_putida_OUS82.RAST.CDS.2687

27. Nitrate reductase (Menaquinol-8) (rxn10121_c0)
   2 H+ [cytosol_0] + Nitrate [cytosol_0] + Menaquinol 8 [cytosol_0] => H2O [cytosol_0] + 2 H+ [extracellular_0] + Nitrite [cytosol_0] + Menaquinone 8 [cytosol_0]
   Genes: (Pseudomonas_putida_OUS82.RAST.CDS.1543 or Pseudomonas_putida_OUS82.RAST.CDS.4724 or Pseudomonas_putida_OUS82.RAST.CDS.1542) or Pseudomonas_putida_OUS82.RAST.CDS.4723

28. Nitrate reductase (Ubiquinol-8) (rxn10120_c0), EC 1.7.99.4
   2 H+ [cytosol_0] + Nitrate [cytosol_0] + Ubiquinol-8 [cytosol_0] => H2O [cytosol_0] + 2 H+ [extracellular_0] + Nitrite [cytosol_0] + Ubiquinone-8 [cytosol_0]
   Genes: Pseudomonas_putida_OUS82.RAST.CDS.4723

29. phosphate transport inout via three Na plus symporter (rxn05313_c0), EC 2.A.58.-.-
   Phosphate [extracellular_0] + 3 Na+ [extracellular_0] => Phosphate [cytosol_0] + 3 Na+ [cytosol_0]
   Genes: Pseudomonas_putida_OUS82.RAST.CDS.4388

30. O2 transport via diffusion (rxn05468_c0)
   O2 [extracellular_0] => O2 [cytosol_0]
   Genes: unknown gene

31. CO2 transporter via diffusion (rxn05467_c0)
   CO2 [extracellular_0] <=> CO2 [cytosol_0]
   Genes: unknown gene

32. Urea transport via facilitate diffusion (rxn05667_c0)
   Urea [extracellular_0] <=> Urea [cytosol_0]
   Genes: Pseudomonas_putida_OUS82.RAST.CDS.3112

33. 4-Hydroxybenzoate transport via proton symport (rxn12549_c0)
   H+ [extracellular_0] + 4-Hydroxybenzoate [extracellular_0] <=> H+ [cytosol_0] + 4-Hydroxybenzoate [cytosol_0]
   Genes: Pseudomonas_putida_OUS82.RAST.CDS.1082

34. L-methionine R-oxide transport via ABC system (rxn05614_c0)
   H2O [cytosol_0] + ATP [cytosol_0] + L-methionine R-oxide [extracellular_0] => ADP [cytosol_0] + Phosphate [cytosol_0] + H+ [cytosol_0] + L-methionine R-oxide [cytosol_0]
   Genes: (Pseudomonas_putida_OUS82.RAST.CDS.5843 or Pseudomonas_putida_OUS82.RAST.CDS.2053 or Pseudomonas_putida_OUS82.RAST.CDS.4354) and (Pseudomonas_putida_OUS82.RAST.CDS.4355 or Pseudomonas_putida_OUS82.RAST.CDS.2051)

35. Lead (Pb+2) ABC transporter (rxn10344_c0)
   H2O [cytosol_0] + ATP [cytosol_0] + Pb [cytosol_0] => ADP [cytosol_0] + Phosphate [cytosol_0] + H+ [cytosol_0] + Pb [extracellular_0]
   Genes: Pseudomonas_putida_OUS82.RAST.CDS.5183 or Pseudomonas_putida_OUS82.RAST.CDS.6110 or Pseudomonas_putida_OUS82.RAST.CDS.2271 or Pseudomonas_putida_OUS82.RAST.CDS.5986 or Pseudomonas_putida_OUS82.RAST.CDS.6049

36. glycine transport in/out via proton symport (rxn05582_c0), EC 2.A.3.1.-
   Glycine [extracellular_0] + H+ [extracellular_0] <=> Glycine [cytosol_0] + H+ [cytosol_0]
   Genes: Pseudomonas_putida_OUS82.RAST.CDS.449 or Pseudomonas_putida_OUS82.RAST.CDS.3988 or Pseudomonas_putida_OUS82.RAST.CDS.1781

37. oligopeptide transporting ATPase (rxn05542_c0), EC 3.6.3.23, 3.A.1.5.-
   H2O [cytosol_0] + ATP [cytosol_0] + L-alanylglycine [extracellular_0] => ADP [cytosol_0] + Phosphate [cytosol_0] + H+ [cytosol_0] + L-alanylglycine [cytosol_0]
   Genes: Pseudomonas_putida_OUS82.RAST.CDS.3283 or (Pseudomonas_putida_OUS82.RAST.CDS.2490 or Pseudomonas_putida_OUS82.RAST.CDS.839 or Pseudomonas_putida_OUS82.RAST.CDS.2487 or Pseudomonas_putida_OUS82.RAST.CDS.837 or Pseudomonas_putida_OUS82.RAST.CDS.2489 or Pseudomonas_putida_OUS82.RAST.CDS.3060) or (Pseudomonas_putida_OUS82.RAST.CDS.3286 or Pseudomonas_putida_OUS82.RAST.CDS.3280)

38. Dipeptide transport via ABC system (ala-thr) (rxn05545_c0), EC 3.A.1.5.-
   H2O [cytosol_0] + ATP [cytosol_0] + ala-L-Thr-L [extracellular_0] => ADP [cytosol_0] + Phosphate [cytosol_0] + H+ [cytosol_0] + ala-L-Thr-L [cytosol_0]
   Genes: Pseudomonas_putida_OUS82.RAST.CDS.3283 or (Pseudomonas_putida_OUS82.RAST.CDS.837 or Pseudomonas_putida_OUS82.RAST.CDS.2489 or Pseudomonas_putida_OUS82.RAST.CDS.3060 or Pseudomonas_putida_OUS82.RAST.CDS.2490 or Pseudomonas_putida_OUS82.RAST.CDS.839 or Pseudomonas_putida_OUS82.RAST.CDS.2487) or (Pseudomonas_putida_OUS82.RAST.CDS.3280 or Pseudomonas_putida_OUS82.RAST.CDS.3286)

39. phosphate ABC transporter permease protein (rxn11268_c0)
   PPi [cytosol_0] + H+ [cytosol_0] => PPi [extracellular_0] + H+ [extracellular_0]
   Genes: Pseudomonas_putida_OUS82.RAST.CDS.1086 or Pseudomonas_putida_OUS82.RAST.CDS.1865

40. Dipeptide transport via ABC system (ala-glu) (rxn05541_c0), EC 3.A.1.5.-
   H2O [cytosol_0] + ATP [cytosol_0] + ala-L-glu-L [extracellular_0] => ADP [cytosol_0] + Phosphate [cytosol_0] + H+ [cytosol_0] + ala-L-glu-L [cytosol_0]
   Genes: Pseudomonas_putida_OUS82.RAST.CDS.3283 or (Pseudomonas_putida_OUS82.RAST.CDS.2490 or Pseudomonas_putida_OUS82.RAST.CDS.2487 or Pseudomonas_putida_OUS82.RAST.CDS.839 or Pseudomonas_putida_OUS82.RAST.CDS.837 or Pseudomonas_putida_OUS82.RAST.CDS.3060 or Pseudomonas_putida_OUS82.RAST.CDS.2489) or (Pseudomonas_putida_OUS82.RAST.CDS.3280 or Pseudomonas_putida_OUS82.RAST.CDS.3286)

41. Cadmium translocating P type ATPase (rxn05516_c0), EC 3.6.3.3, 3.6.3.46, 3.A.3.-.-
   H2O [cytosol_0] + ATP [cytosol_0] + Cd2+ [cytosol_0] => ADP [cytosol_0] + Phosphate [cytosol_0] + H+ [cytosol_0] + Cd2+ [extracellular_0]
   Genes: Pseudomonas_putida_OUS82.RAST.CDS.6049 or Pseudomonas_putida_OUS82.RAST.CDS.5986 or Pseudomonas_putida_OUS82.RAST.CDS.6110 or Pseudomonas_putida_OUS82.RAST.CDS.2271 or Pseudomonas_putida_OUS82.RAST.CDS.5183

42. cadminum transport out via antiport (rxn05517_c0)
   H+ [extracellular_0] + K+ [extracellular_0] + Cd2+ [cytosol_0] <=> H+ [cytosol_0] + K+ [cytosol_0] + Cd2+ [extracellular_0]
   Genes: Pseudomonas_putida_OUS82.RAST.CDS.5420 or Pseudomonas_putida_OUS82.RAST.CDS.6063 or Pseudomonas_putida_OUS82.RAST.CDS.6025 or Pseudomonas_putida_OUS82.RAST.CDS.6197 or Pseudomonas_putida_OUS82.RAST.CDS.4230

43. Cob(1)alamin transport via ABC system (rxn10147_c0), EC 3.6.3.33
   H2O [cytosol_0] + ATP [cytosol_0] + Cbl [extracellular_0] => ADP [cytosol_0] + Phosphate [cytosol_0] + H+ [cytosol_0] + Cbl [cytosol_0]
   Genes: Pseudomonas_putida_OUS82.RAST.CDS.2333 and (Pseudomonas_putida_OUS82.RAST.CDS.2332 or Pseudomonas_putida_OUS82.RAST.CDS.3351)

44. Na plus glutamate symport (rxn05298_c0)
   L-Glutamate [extracellular_0] + Na+ [extracellular_0] <=> L-Glutamate [cytosol_0] + Na+ [cytosol_0]
   Genes: Pseudomonas_putida_OUS82.RAST.CDS.2559

45. GLUt2 (rxn05297_c0)
   L-Glutamate [extracellular_0] + H+ [extracellular_0] <=> L-Glutamate [cytosol_0] + H+ [cytosol_0]
   Genes: Pseudomonas_putida_OUS82.RAST.CDS.4380

46. Glucose dehydrogenase (ubiquinone-8 as acceptor) (rxn10116_c0)
   H2O [cytosol_0] + D-Glucose [cytosol_0] + Ubiquinone-8 [extracellular_0] => H+ [cytosol_0] + GLCN [cytosol_0] + Ubiquinol-8 [extracellular_0]
   Genes: Pseudomonas_putida_OUS82.RAST.CDS.41 or Pseudomonas_putida_OUS82.RAST.CDS.1005

47. D gluconate transport via proton symport reversible (rxn05571_c0)
   H+ [extracellular_0] + GLCN [extracellular_0] <=> H+ [cytosol_0] + GLCN [cytosol_0]
   Genes: Pseudomonas_putida_OUS82.RAST.CDS.2730

48. glycerol-3-phosphate transport in via proton symport (rxn05578_c0)
   H+ [extracellular_0] + Glycerol-3-phosphate [extracellular_0] <=> H+ [cytosol_0] + Glycerol-3-phosphate [cytosol_0]
   Genes: Pseudomonas_putida_OUS82.RAST.CDS.3308

49. nonpolar amino acid transporting ATPase (rxn05161_c0), EC 3.6.3.22
   H2O [cytosol_0] + ATP [cytosol_0] + L-Leucine [extracellular_0] => ADP [cytosol_0] + Phosphate [cytosol_0] + H+ [cytosol_0] + L-Leucine [cytosol_0]
   Genes: (Pseudomonas_putida_OUS82.RAST.CDS.1968 or Pseudomonas_putida_OUS82.RAST.CDS.923 or Pseudomonas_putida_OUS82.RAST.CDS.6342 or Pseudomonas_putida_OUS82.RAST.CDS.425) or Pseudomonas_putida_OUS82.RAST.CDS.421 or (Pseudomonas_putida_OUS82.RAST.CDS.1970 or Pseudomonas_putida_OUS82.RAST.CDS.423 or Pseudomonas_putida_OUS82.RAST.CDS.6344 or Pseudomonas_putida_OUS82.RAST.CDS.921) or (Pseudomonas_putida_OUS82.RAST.CDS.922 or Pseudomonas_putida_OUS82.RAST.CDS.424 or Pseudomonas_putida_OUS82.RAST.CDS.1969 or Pseudomonas_putida_OUS82.RAST.CDS.6343) or (Pseudomonas_putida_OUS82.RAST.CDS.6345 or Pseudomonas_putida_OUS82.RAST.CDS.1971 or Pseudomonas_putida_OUS82.RAST.CDS.6346 or Pseudomonas_putida_OUS82.RAST.CDS.920 or Pseudomonas_putida_OUS82.RAST.CDS.6344 or Pseudomonas_putida_OUS82.RAST.CDS.422) or Pseudomonas_putida_OUS82.RAST.CDS.919

50. Branched chain amino acid:H+ symporter (Leucine) (rxn05243_c0)
   H+ [extracellular_0] + L-Leucine [extracellular_0] <=> H+ [cytosol_0] + L-Leucine [cytosol_0]
   Genes: Pseudomonas_putida_OUS82.RAST.CDS.5126

51. oligopeptide transporting ATPase (rxn05539_c0), EC 3.6.3.23, 3.A.1.5.-
   H2O [cytosol_0] + ATP [cytosol_0] + Cys-Gly [extracellular_0] => ADP [cytosol_0] + Phosphate [cytosol_0] + H+ [cytosol_0] + Cys-Gly [cytosol_0]
   Genes: Pseudomonas_putida_OUS82.RAST.CDS.3283 or (Pseudomonas_putida_OUS82.RAST.CDS.2490 or Pseudomonas_putida_OUS82.RAST.CDS.839 or Pseudomonas_putida_OUS82.RAST.CDS.2487 or Pseudomonas_putida_OUS82.RAST.CDS.837 or Pseudomonas_putida_OUS82.RAST.CDS.2489 or Pseudomonas_putida_OUS82.RAST.CDS.3060) or (Pseudomonas_putida_OUS82.RAST.CDS.3286 or Pseudomonas_putida_OUS82.RAST.CDS.3280)

52. Ammonia transport via diffusion (rxn05466_c0)
   NH3 [extracellular_0] <=> NH3 [cytosol_0]
   Genes: Pseudomonas_putida_OUS82.RAST.CDS.178 or Pseudomonas_putida_OUS82.RAST.CDS.3016

53. hexanesulfonate transport via ABC system (rxn05585_c0)
   H2O [cytosol_0] + ATP [cytosol_0] + hexanesulfonate [extracellular_0] => ADP [cytosol_0] + Phosphate [cytosol_0] + H+ [cytosol_0] + hexanesulfonate [cytosol_0]
   Genes: (Pseudomonas_putida_OUS82.RAST.CDS.1776 or Pseudomonas_putida_OUS82.RAST.CDS.2070 or Pseudomonas_putida_OUS82.RAST.CDS.2040 or Pseudomonas_putida_OUS82.RAST.CDS.2704 or Pseudomonas_putida_OUS82.RAST.CDS.3277) and (Pseudomonas_putida_OUS82.RAST.CDS.3300 or Pseudomonas_putida_OUS82.RAST.CDS.2073 or Pseudomonas_putida_OUS82.RAST.CDS.2038) and (Pseudomonas_putida_OUS82.RAST.CDS.2072 or Pseudomonas_putida_OUS82.RAST.CDS.2039 or Pseudomonas_putida_OUS82.RAST.CDS.3298 or Pseudomonas_putida_OUS82.RAST.CDS.3299)

54. transport of malonate [extraorganism-cytosol](secondary symport) (rxn12432_c0)
   Malonate [extracellular_0] + Na+ [extracellular_0] <=> Malonate [cytosol_0] + Na+ [cytosol_0]
   Genes: Pseudomonas_putida_OUS82.RAST.CDS.1739 and Pseudomonas_putida_OUS82.RAST.CDS.1740

55. NMN permease (rxn10181_c0)
   Nicotinamide ribonucleotide [extracellular_0] <=> Nicotinamide ribonucleotide [cytosol_0]
   Genes: Pseudomonas_putida_OUS82.RAST.CDS.5473

56. oligopeptide transporting ATPase (rxn05535_c0), EC 3.6.3.23, 3.A.1.5.-
   H2O [cytosol_0] + ATP [cytosol_0] + Gly-Met [extracellular_0] => ADP [cytosol_0] + Phosphate [cytosol_0] + H+ [cytosol_0] + Gly-Met [cytosol_0]
   Genes: Pseudomonas_putida_OUS82.RAST.CDS.3283 or (Pseudomonas_putida_OUS82.RAST.CDS.3060 or Pseudomonas_putida_OUS82.RAST.CDS.2489 or Pseudomonas_putida_OUS82.RAST.CDS.837 or Pseudomonas_putida_OUS82.RAST.CDS.2487 or Pseudomonas_putida_OUS82.RAST.CDS.839 or Pseudomonas_putida_OUS82.RAST.CDS.2490) or (Pseudomonas_putida_OUS82.RAST.CDS.3286 or Pseudomonas_putida_OUS82.RAST.CDS.3280)

57. Proline specific permease (rxn05564_c0)
   H+ [extracellular_0] + GABA [extracellular_0] <=> H+ [cytosol_0] + GABA [cytosol_0]
   Genes: Pseudomonas_putida_OUS82.RAST.CDS.3313 or Pseudomonas_putida_OUS82.RAST.CDS.2126 or Pseudomonas_putida_OUS82.RAST.CDS.804 or Pseudomonas_putida_OUS82.RAST.CDS.3534 or Pseudomonas_putida_OUS82.RAST.CDS.5385 or Pseudomonas_putida_OUS82.RAST.CDS.1868 or Pseudomonas_putida_OUS82.RAST.CDS.545

58. nonpolar amino acid transporting ATPase (rxn05219_c0), EC 3.6.3.22
   H2O [cytosol_0] + ATP [cytosol_0] + L-Methionine [extracellular_0] => ADP [cytosol_0] + Phosphate [cytosol_0] + L-Methionine [cytosol_0] + H+ [cytosol_0]
   Genes: (Pseudomonas_putida_OUS82.RAST.CDS.2051 or Pseudomonas_putida_OUS82.RAST.CDS.4355) and (Pseudomonas_putida_OUS82.RAST.CDS.2053 or Pseudomonas_putida_OUS82.RAST.CDS.4354 or Pseudomonas_putida_OUS82.RAST.CDS.5843)

59. L-methionine reversible transport via proton symport (rxn09672_c0)
   H+ [extracellular_0] + L-Methionine [extracellular_0] <=> H+ [cytosol_0] + L-Methionine [cytosol_0]
   Genes: unknown gene

60. choline transport via ABC system (rxn05159_c0)
   H2O [cytosol_0] + ATP [cytosol_0] + Choline [extracellular_0] => ADP [cytosol_0] + Phosphate [cytosol_0] + H+ [cytosol_0] + Choline [cytosol_0]
   Genes: Pseudomonas_putida_OUS82.RAST.CDS.2475

61. choline transport via proton symport (rxn09692_c0)
   H+ [extracellular_0] + Choline [extracellular_0] <=> H+ [cytosol_0] + Choline [cytosol_0]
   Genes: Pseudomonas_putida_OUS82.RAST.CDS.3998 or Pseudomonas_putida_OUS82.RAST.CDS.2062 or Pseudomonas_putida_OUS82.RAST.CDS.2883 or Pseudomonas_putida_OUS82.RAST.CDS.224 or Pseudomonas_putida_OUS82.RAST.CDS.787 or Pseudomonas_putida_OUS82.RAST.CDS.747 or Pseudomonas_putida_OUS82.RAST.CDS.4513

62. Hexadecanoate transport via proton symport (rxn10162_c0)
   H+ [extracellular_0] + Palmitate [extracellular_0] <=> H+ [cytosol_0] + Palmitate [cytosol_0]
   Genes: Pseudomonas_putida_OUS82.RAST.CDS.4710

63. ATP phosphohydrolase polar amino acid importing (rxn05164_c0), EC 3.6.3.21
   H2O [cytosol_0] + ATP [cytosol_0] + L-Histidine [extracellular_0] => ADP [cytosol_0] + Phosphate [cytosol_0] + H+ [cytosol_0] + L-Histidine [cytosol_0]
   Genes: Pseudomonas_putida_OUS82.RAST.CDS.3552

64. HISt2 (rxn05299_c0)
   H+ [extracellular_0] + L-Histidine [extracellular_0] <=> L-Histidine [cytosol_0] + H+ [cytosol_0]
   Genes: unknown gene

65. oligopeptide transporting ATPase (rxn05533_c0), EC 3.6.3.23, 3.A.1.5.-
   H2O [cytosol_0] + ATP [cytosol_0] + ala-L-asp-L [extracellular_0] => ADP [cytosol_0] + Phosphate [cytosol_0] + H+ [cytosol_0] + ala-L-asp-L [cytosol_0]
   Genes: Pseudomonas_putida_OUS82.RAST.CDS.3283 or (Pseudomonas_putida_OUS82.RAST.CDS.837 or Pseudomonas_putida_OUS82.RAST.CDS.2489 or Pseudomonas_putida_OUS82.RAST.CDS.3060 or Pseudomonas_putida_OUS82.RAST.CDS.2490 or Pseudomonas_putida_OUS82.RAST.CDS.2487 or Pseudomonas_putida_OUS82.RAST.CDS.839) or (Pseudomonas_putida_OUS82.RAST.CDS.3286 or Pseudomonas_putida_OUS82.RAST.CDS.3280)

66. Branched chain amino acid:H+ symporter (Isoleucine) (rxn05244_c0)
   H+ [extracellular_0] + L-Isoleucine [extracellular_0] <=> H+ [cytosol_0] + L-Isoleucine [cytosol_0]
   Genes: Pseudomonas_putida_OUS82.RAST.CDS.5126

67. NADH dehydrogenase (demethylmenaquinone-8 & 2.8 protons) (rxn10124_c0), EC 1.6.5.3
   NADH [cytosol_0] + 3.8 H+ [cytosol_0] + 2-Demethylmenaquinone 8 [cytosol_0] <=> NAD [cytosol_0] + 2.8 H+ [extracellular_0] + 2-Demethylmenaquinol 8 [cytosol_0]
   Genes: Pseudomonas_putida_OUS82.RAST.CDS.4817

68. ethanesulfonate transport via ABC system (rxn05552_c0)
   H2O [cytosol_0] + ATP [cytosol_0] + ethanesulfonate [extracellular_0] => ADP [cytosol_0] + Phosphate [cytosol_0] + H+ [cytosol_0] + ethanesulfonate [cytosol_0]
   Genes: (Pseudomonas_putida_OUS82.RAST.CDS.2070 or Pseudomonas_putida_OUS82.RAST.CDS.1776 or Pseudomonas_putida_OUS82.RAST.CDS.2704 or Pseudomonas_putida_OUS82.RAST.CDS.3277 or Pseudomonas_putida_OUS82.RAST.CDS.2040) and (Pseudomonas_putida_OUS82.RAST.CDS.2072 or Pseudomonas_putida_OUS82.RAST.CDS.2039 or Pseudomonas_putida_OUS82.RAST.CDS.3298 or Pseudomonas_putida_OUS82.RAST.CDS.3299) and (Pseudomonas_putida_OUS82.RAST.CDS.2073 or Pseudomonas_putida_OUS82.RAST.CDS.2038 or Pseudomonas_putida_OUS82.RAST.CDS.3300)

69. ATP phosphohydrolase taurine importing (rxn05172_c0), EC 3.6.3.36, 3.A.1.17.-
   H2O [cytosol_0] + ATP [cytosol_0] + Taurine [extracellular_0] => ADP [cytosol_0] + Phosphate [cytosol_0] + H+ [cytosol_0] + Taurine [cytosol_0]
   Genes: ((Pseudomonas_putida_OUS82.RAST.CDS.3300 or Pseudomonas_putida_OUS82.RAST.CDS.2038 or Pseudomonas_putida_OUS82.RAST.CDS.2073) and (Pseudomonas_putida_OUS82.RAST.CDS.3299 or Pseudomonas_putida_OUS82.RAST.CDS.3298 or Pseudomonas_putida_OUS82.RAST.CDS.2039 or Pseudomonas_putida_OUS82.RAST.CDS.2072) and (Pseudomonas_putida_OUS82.RAST.CDS.2040 or Pseudomonas_putida_OUS82.RAST.CDS.2704 or Pseudomonas_putida_OUS82.RAST.CDS.3277 or Pseudomonas_putida_OUS82.RAST.CDS.1776 or Pseudomonas_putida_OUS82.RAST.CDS.2070)) or (Pseudomonas_putida_OUS82.RAST.CDS.2739 or Pseudomonas_putida_OUS82.RAST.CDS.3396 or Pseudomonas_putida_OUS82.RAST.CDS.3395) or (Pseudomonas_putida_OUS82.RAST.CDS.2065 or Pseudomonas_putida_OUS82.RAST.CDS.1993) or (Pseudomonas_putida_OUS82.RAST.CDS.2066 or Pseudomonas_putida_OUS82.RAST.CDS.1992) or (Pseudomonas_putida_OUS82.RAST.CDS.1994 or Pseudomonas_putida_OUS82.RAST.CDS.2064)

70. Gly-Phe ABC transporters (rxn12850_c0), EC 3.A.1.5.-
   H2O [cytosol_0] + ATP [cytosol_0] + Gly-Phe [extracellular_0] => ADP [cytosol_0] + Phosphate [cytosol_0] + H+ [cytosol_0] + Gly-Phe [cytosol_0]
   Genes: Pseudomonas_putida_OUS82.RAST.CDS.3283 or (Pseudomonas_putida_OUS82.RAST.CDS.837 or Pseudomonas_putida_OUS82.RAST.CDS.2489 or Pseudomonas_putida_OUS82.RAST.CDS.3060 or Pseudomonas_putida_OUS82.RAST.CDS.2490 or Pseudomonas_putida_OUS82.RAST.CDS.2487 or Pseudomonas_putida_OUS82.RAST.CDS.839) or (Pseudomonas_putida_OUS82.RAST.CDS.3286 or Pseudomonas_putida_OUS82.RAST.CDS.3280)

71. D serine transport via proton symport (rxn05649_c0), EC 2.A.3.1.-
   H+ [extracellular_0] + D-Serine [extracellular_0] <=> H+ [cytosol_0] + D-Serine [cytosol_0]
   Genes: Pseudomonas_putida_OUS82.RAST.CDS.449 or Pseudomonas_putida_OUS82.RAST.CDS.3988 or Pseudomonas_putida_OUS82.RAST.CDS.1781

72. ARGt2 (rxn05303_c0)
   L-Arginine [extracellular_0] + H+ [extracellular_0] <=> L-Arginine [cytosol_0] + H+ [cytosol_0]
   Genes: Pseudomonas_putida_OUS82.RAST.CDS.1952

73. arginine/ornithine antiporter (rxn10131_c0)
   L-Arginine [extracellular_0] + Ornithine [cytosol_0] <=> L-Arginine [cytosol_0] + Ornithine [extracellular_0]
   Genes: Pseudomonas_putida_OUS82.RAST.CDS.2566 or Pseudomonas_putida_OUS82.RAST.CDS.2565

74. ornithine transport via ABC system (rxn05156_c0), EC 3.6.3.21
   H2O [cytosol_0] + ATP [cytosol_0] + Ornithine [extracellular_0] => ADP [cytosol_0] + Phosphate [cytosol_0] + Ornithine [cytosol_0] + H+ [cytosol_0]
   Genes: (Pseudomonas_putida_OUS82.RAST.CDS.5962 or Pseudomonas_putida_OUS82.RAST.CDS.4847) or Pseudomonas_putida_OUS82.RAST.CDS.3554

75. SERt2 (rxn05307_c0), EC 2.A.42.-.-
   L-Serine [extracellular_0] + H+ [extracellular_0] <=> L-Serine [cytosol_0] + H+ [cytosol_0]
   Genes: (Pseudomonas_putida_OUS82.RAST.CDS.1781 or Pseudomonas_putida_OUS82.RAST.CDS.449 or Pseudomonas_putida_OUS82.RAST.CDS.3988) or Pseudomonas_putida_OUS82.RAST.CDS.1311

76. D methionine transport via ABC system (rxn05183_c0), EC 7.4.2.j
   H2O [cytosol_0] + ATP [cytosol_0] + D-Methionine [extracellular_0] => ADP [cytosol_0] + Phosphate [cytosol_0] + H+ [cytosol_0] + D-Methionine [cytosol_0]
   Genes: (Pseudomonas_putida_OUS82.RAST.CDS.2053 or Pseudomonas_putida_OUS82.RAST.CDS.4354 or Pseudomonas_putida_OUS82.RAST.CDS.5843) and (Pseudomonas_putida_OUS82.RAST.CDS.4355 or Pseudomonas_putida_OUS82.RAST.CDS.2051)

77. Aspartate-H+ symport (rxn05217_c0)
   L-Aspartate [extracellular_0] + H+ [extracellular_0] <=> L-Aspartate [cytosol_0] + H+ [cytosol_0]
   Genes: Pseudomonas_putida_OUS82.RAST.CDS.4380

78. Gly-Cys ABC transporters (rxn12848_c0), EC 3.A.1.5.-
   H2O [cytosol_0] + ATP [cytosol_0] + Gly-Cys [extracellular_0] => ADP [cytosol_0] + Phosphate [cytosol_0] + H+ [cytosol_0] + Gly-Cys [cytosol_0]
   Genes: Pseudomonas_putida_OUS82.RAST.CDS.3283 or (Pseudomonas_putida_OUS82.RAST.CDS.2490 or Pseudomonas_putida_OUS82.RAST.CDS.839 or Pseudomonas_putida_OUS82.RAST.CDS.2487 or Pseudomonas_putida_OUS82.RAST.CDS.837 or Pseudomonas_putida_OUS82.RAST.CDS.3060 or Pseudomonas_putida_OUS82.RAST.CDS.2489) or (Pseudomonas_putida_OUS82.RAST.CDS.3280 or Pseudomonas_putida_OUS82.RAST.CDS.3286)

79. putrescine transport via ABC system (rxn05163_c0), EC 3.6.3.31
   H2O [cytosol_0] + ATP [cytosol_0] + Putrescine [extracellular_0] => ADP [cytosol_0] + Phosphate [cytosol_0] + H+ [cytosol_0] + Putrescine [cytosol_0]
   Genes: Pseudomonas_putida_OUS82.RAST.CDS.5826 and Pseudomonas_putida_OUS82.RAST.CDS.5828 and (Pseudomonas_putida_OUS82.RAST.CDS.5301 or Pseudomonas_putida_OUS82.RAST.CDS.3133) and (Pseudomonas_putida_OUS82.RAST.CDS.5300 or Pseudomonas_putida_OUS82.RAST.CDS.3132) and Pseudomonas_putida_OUS82.RAST.CDS.5827 and (Pseudomonas_putida_OUS82.RAST.CDS.3135 or Pseudomonas_putida_OUS82.RAST.CDS.5302) and (Pseudomonas_putida_OUS82.RAST.CDS.5303 or Pseudomonas_putida_OUS82.RAST.CDS.3134)

80. Transport of putrescine extracellular (rxn05687_c0)
   Putrescine [extracellular_0] + H+ [extracellular_0] <=> Putrescine [cytosol_0] + H+ [cytosol_0]
   Genes: unknown gene

81. D glucuronate transport via proton symport reversible (rxn05574_c0), EC 2.A.1.14.-
   H+ [extracellular_0] + Glucuronate [extracellular_0] <=> H+ [cytosol_0] + Glucuronate [cytosol_0]
   Genes: Pseudomonas_putida_OUS82.RAST.CDS.2649

82. Xanthine ion-coupled transport (rxn05202_c0), EC 2.A.40.-.-
   H+ [extracellular_0] + XAN [extracellular_0] <=> H+ [cytosol_0] + XAN [cytosol_0]
   Genes: (Pseudomonas_putida_OUS82.RAST.CDS.3098 or Pseudomonas_putida_OUS82.RAST.CDS.5220) or Pseudomonas_putida_OUS82.RAST.CDS.717 or Pseudomonas_putida_OUS82.RAST.CDS.5595

83. oligopeptide transporting ATPase (rxn05547_c0), EC 3.6.3.23, 3.A.1.5.-
   H2O [cytosol_0] + ATP [cytosol_0] + Gly-Gln [extracellular_0] => ADP [cytosol_0] + Phosphate [cytosol_0] + H+ [cytosol_0] + Gly-Gln [cytosol_0]
   Genes: Pseudomonas_putida_OUS82.RAST.CDS.3283 or (Pseudomonas_putida_OUS82.RAST.CDS.837 or Pseudomonas_putida_OUS82.RAST.CDS.3060 or Pseudomonas_putida_OUS82.RAST.CDS.2489 or Pseudomonas_putida_OUS82.RAST.CDS.2490 or Pseudomonas_putida_OUS82.RAST.CDS.839 or Pseudomonas_putida_OUS82.RAST.CDS.2487) or (Pseudomonas_putida_OUS82.RAST.CDS.3286 or Pseudomonas_putida_OUS82.RAST.CDS.3280)

84. allantoin transport in via proton symport (rxn05682_c0)
   H+ [extracellular_0] + Allantoin [extracellular_0] <=> H+ [cytosol_0] + Allantoin [cytosol_0]
   Genes: Pseudomonas_putida_OUS82.RAST.CDS.2929

85. ATP phosphohydrolase vitamin B12 importing (rxn05515_c0), EC 3.6.3.33
   H2O [cytosol_0] + ATP [cytosol_0] + Vitamin B12r [extracellular_0] => ADP [cytosol_0] + Phosphate [cytosol_0] + H+ [cytosol_0] + Vitamin B12r [cytosol_0]
   Genes: Pseudomonas_putida_OUS82.RAST.CDS.2333

86. D galacturonate transport via proton symport reversible (rxn05673_c0), EC 2.A.1.14.-
   H+ [extracellular_0] + D-Galacturonate [extracellular_0] <=> H+ [cytosol_0] + D-Galacturonate [cytosol_0]
   Genes: Pseudomonas_putida_OUS82.RAST.CDS.2649

87. D alanine transport via proton symport (rxn05494_c0), EC 2.A.3.1.-
   H+ [extracellular_0] + D-Alanine [extracellular_0] <=> H+ [cytosol_0] + D-Alanine [cytosol_0]
   Genes: (Pseudomonas_putida_OUS82.RAST.CDS.1781 or Pseudomonas_putida_OUS82.RAST.CDS.3988 or Pseudomonas_putida_OUS82.RAST.CDS.449) or (Pseudomonas_putida_OUS82.RAST.CDS.1781 or Pseudomonas_putida_OUS82.RAST.CDS.3988 or Pseudomonas_putida_OUS82.RAST.CDS.449)

88. Fumarate transport via proton symport (2 H) (rxn10152_c0)
   2 H+ [extracellular_0] + Fumarate [extracellular_0] => 2 H+ [cytosol_0] + Fumarate [cytosol_0]
   Genes: Pseudomonas_putida_OUS82.RAST.CDS.2671

89. cytosine transport in via proton symport (rxn05527_c0)
   H+ [extracellular_0] + Cytosine [extracellular_0] <=> H+ [cytosol_0] + Cytosine [cytosol_0]
   Genes: ((Pseudomonas_putida_OUS82.RAST.CDS.4494 or Pseudomonas_putida_OUS82.RAST.CDS.4480) and Pseudomonas_putida_OUS82.RAST.CDS.1530) or Pseudomonas_putida_OUS82.RAST.CDS.2929

90. ATP phosphohydrolase polar amino acid importing (rxn05152_c0), EC 3.6.3.21
   H2O [cytosol_0] + ATP [cytosol_0] + L-Aspartate [extracellular_0] => ADP [cytosol_0] + Phosphate [cytosol_0] + L-Aspartate [cytosol_0] + H+ [cytosol_0]
   Genes: (Pseudomonas_putida_OUS82.RAST.CDS.986 or Pseudomonas_putida_OUS82.RAST.CDS.1202) and (Pseudomonas_putida_OUS82.RAST.CDS.1201 or Pseudomonas_putida_OUS82.RAST.CDS.987) and Pseudomonas_putida_OUS82.RAST.CDS.988 and Pseudomonas_putida_OUS82.RAST.CDS.985

91. K plus importing ATPase (rxn10168_c0), EC 3.6.3.10, 3.6.3.12, 7.2.2.d
   H2O [cytosol_0] + ATP [cytosol_0] + K+ [extracellular_0] => ADP [cytosol_0] + Phosphate [cytosol_0] + H+ [cytosol_0] + K+ [cytosol_0]
   Genes: Pseudomonas_putida_OUS82.RAST.CDS.4665 or Pseudomonas_putida_OUS82.RAST.CDS.4664 or Pseudomonas_putida_OUS82.RAST.CDS.4666

92. Thiamine transporter (rxn09657_c0)
   H+ [extracellular_0] + Thiamin [extracellular_0] <=> H+ [cytosol_0] + Thiamin [cytosol_0]
   Genes: Pseudomonas_putida_OUS82.RAST.CDS.2929